Path2Models BMID000000142708: Xylene degradation
Organism: Oligotropha carboxidovorans (strain ATCC 49405 / DSM 1227 / OM5)
5 reactions and 3 genes.
The model assigns no subsystems; reactions are grouped by the KEGG pathway of their KEGG reaction, so a group may be only a fragment of its pathway. Arrows are two-way because the pipeline did not curate directions.

reaction | equation | compartment | EC | gene rule | PMID
R02601 | H2O + 2-Hydroxy-2,4-pentadienoate <=> 4-hydroxy-2-oxopentanoate | intracellular | 4.2.1.-, 4.2.1.80 | OCA5_c03450 | -
R05297 | 2-Hydroxy-cis-hex-2,4-dienoate + H2O <=> 4-hydroxy-2-oxohexanoate | intracellular | 4.2.1.132, 4.2.1.80 | OCA5_c03450 | -
R05298 | pyruvate + propanal <=> 4-hydroxy-2-oxohexanoate | intracellular | 4.1.3.-, 4.1.3.39 | MetaCyc_GJPZ_2679_MONOMER | -
2-Hydroxy-5-methyl-cis,cis-muconate 2-Oxo-5-methyl-cis-muconate isomerase | 2-Hydroxy-5-methyl-cis,cis-muconate <=> 5-methyl-2-oxo-3-hexene-1,6-dioate | intracellular | 5.3.2.- | OCA5_c08920 | -
acetaldehyde:NAD+ oxidoreductase (CoA-acetylating) | H(+) + NADH(2-) + acetyl-CoA(4-) <=> CoA + acetaldehyde + NAD(+) | intracellular | 1.2.1.10 | - | -